Cardiolipin Biosynthesis CL(i-13:0/i-24:0/i-17:0/i-13:0) (SMP0060706, PW061656)

Organism: Homo sapiens
Category: Disease

Description
Cardiolipin (CL) is an important component of the inner mitochondrial membrane where it constitutes about 20% of the total lipid composition. It is essential for the optimal function of numerous enzymes that are involved in mitochondrial energy metabolism. (Wikipedia) Cardiolipin biosynthesis occurs mainly in the mitochondria, but there also exists an alternative synthesis route for CDP-diacylglycerol that takes place in the endoplasmic reticulum. This second route may supplement this pathway. All membrane-localized enzymes are coloured dark green in the image. First, dihydroxyacetone phosphate (or glycerone phosphate) from glycolysis is used by the cytosolic enzyme glycerol-3-phosphate dehydrogenase [NAD(+)] to synthesize sn-glycerol 3-phosphate. Second, the mitochondrial outer membrane enzyme glycerol-3-phosphate acyltransferase esterifies an acyl-group to the sn-1 position of sn-glycerol 3-phosphate to form 1-acyl-sn-glycerol 3-phosphate (lysophosphatidic acid or LPA). Third, the enzyme 1-acyl-sn-glycerol-3-phosphate acyltransferase converts LPA into phosphatidic acid (PA or 1,2-diacyl-sn-glycerol 3-phosphate) by esterifying an acyl-group to the sn-2 position of the glycerol backbone. PA is then transferred to the inner mitochondrial membrane to continue cardiolipin synthesis. Fourth, magnesium-dependent phosphatidate cytidylyltransferase catalyzes the conversion of PA into CDP-diacylglycerol. Fifth, CDP-diacylglycerol--glycerol-3-phosphate 3-phosphatidyltransferase synthesizes phosphatidylglycerophosphate (PGP). Sixth, phosphatidylglycerophosphatase and protein-tyrosine phosphatase dephosphorylates PGP to form phosphatidylglycerol (PG). Last, cardiolipin synthase catalyzes the synthesis of cardiolipin by transferring a phosphatidyl group from a second CDP-diacylglycerol to PG. It requires a divalent metal cation cofactor. Newly synthesized cardiolipins undergo remodeling, a process carried out by the enzyme tafazzin. A mutated tafazzin gene disrupts this post-synthetic remodeling and causes Barth syndrome (BTHS), an X-linked human disease (PMID: 16973164). BTHS patients seem to lack acyl specificity and consequently, many potential cardiolipin species can exist (PMID: 16226238).

Reactions and transport
1. NADH + Dihydroxyacetone phosphate + Hydrogen Ion => NAD + Glycerol 3-phosphate; catalyst: Glycerol-3-phosphate dehydrogenase [NAD(+)], cytoplasmic (GPD1)
2. Isotridecanoyl-CoA + Glycerol 3-phosphate => Coenzyme A + LPA(i-13:0/0:0); catalyst: Glycerol-3-phosphate acyltransferase 1, mitochondrial (GPAM)
3. Isotetracosanoyl-CoA + LPA(i-13:0/0:0) => Coenzyme A + PA(i-13:0/i-24:0); catalyst: 1-acyl-sn-glycerol-3-phosphate acyltransferase epsilon (AGPAT5)
4. Cytidine triphosphate + PA(i-13:0/i-24:0) => CDP-DG(i-13:0/i-24:0) + Pyrophosphate; catalyst: Phosphatidate cytidylyltransferase 2 (CDS2); EC 2.7.7.41
5. CDP-DG(i-13:0/i-24:0) + Glycerol 3-phosphate => Cytidine monophosphate + PGP(i-13:0/i-24:0); catalyst: CDP-diacylglycerol--glycerol-3-phosphate 3-phosphatidyltransferase, mitochondrial (PGS1); EC 2.7.8.5
6. Water + PGP(i-13:0/i-24:0) => PG(i-13:0/i-24:0) + Phosphate; catalyst: Phosphatidylglycerophosphatase and protein-tyrosine phosphatase 1 (PTPMT1)
7. PG(i-13:0/i-24:0) + CDP-DG(i-17:0/i-13:0) => Cytidine monophosphate + CL(i-13:0/i-24:0/i-17:0/i-13:0); catalyst: Cardiolipin synthase (CRLS1)

Linked pathways
Glycolysis via Dihydroxyacetone phosphate

Proteins
Phosphatidate cytidylyltransferase 2 (CDS2, O95674); Cardiolipin synthase (CRLS1, Q9UJA2); CDP-diacylglycerol--glycerol-3-phosphate 3-phosphatidyltransferase, mitochondrial (PGS1, Q32NB8); Glycerol-3-phosphate acyltransferase 1, mitochondrial (GPAM, Q9HCL2); Glycerol-3-phosphate dehydrogenase [NAD(+)], cytoplasmic (GPD1, P21695); Phosphatidylglycerophosphatase and protein-tyrosine phosphatase 1 (PTPMT1, Q8WUK0); 1-acyl-sn-glycerol-3-phosphate acyltransferase epsilon (AGPAT5, Q9NUQ2)

Metabolites
CDP-DG(i-13:0/i-24:0); CDP-DG(i-17:0/i-13:0); CL(i-13:0/i-24:0/i-17:0/i-13:0); Coenzyme A; Cytidine monophosphate; Cytidine triphosphate; Dihydroxyacetone phosphate; Glycerol 3-phosphate; Hydrogen Ion; Isotetracosanoyl-CoA; Isotridecanoyl-CoA; LPA(i-13:0/0:0); NAD; NADH; PA(i-13:0/i-24:0); PG(i-13:0/i-24:0); PGP(i-13:0/i-24:0); Phosphate; Pyrophosphate; Water

References
PMID 16678169, PMID 21173190, PMID 22409430, PMID 18238778, PMID 16460752, PMID 24549054, PMID 7772607, PMID 14702039, PMID 17974005